# Fatty acid metabolism - Streptococcus anginosus SA1
KEGG pathway sans01212
Organism: Streptococcus anginosus SA1 (Prokaryotes > Bacteria > Bacilli > Streptococcus)
Derived from the reference map by orthology, which does not show that the pathway is active here.
Class: Pathway map

## Fatty acid biosynthesis, elongation (module M00083, complete in this genome)
1) Acetyl-[acyl-carrier protein] + Malonyl-[acyl-carrier protein] => Acetoacetyl-[acp]. Acetyl-[acyl-carrier protein] + Malonyl-[acyl-carrier protein] <=> Acetoacetyl-[acp] + CO2 + Acyl-carrier protein (R04355, EC 2.3.1.179). Catalysed by 3-oxoacyl-[acyl-carrier-protein] synthase II: DK43_08725.
2) Acetoacetyl-[acp] => (3R)-3-Hydroxybutanoyl-[acyl-carrier protein]. (3R)-3-Hydroxybutanoyl-[acyl-carrier protein] + NADP+ <=> Acetoacetyl-[acp] + NADPH + H+ (R04533, EC 1.1.1.100). Catalysed by 3-oxoacyl-[acyl-carrier protein] reductase: fabG (DK43_07550), DK43_08730.
3) (3R)-3-Hydroxybutanoyl-[acyl-carrier protein] => But-2-enoyl-[acyl-carrier protein]. (3R)-3-Hydroxybutanoyl-[acyl-carrier protein] <=> But-2-enoyl-[acyl-carrier protein] + H2O (R04428, EC 4.2.1.59). Catalysed by 3-hydroxyacyl-[acyl-carrier-protein] dehydratase: DK43_08715.
4) But-2-enoyl-[acyl-carrier protein] => Butyryl-[acp]. Butyryl-[acp] + NAD+ <=> But-2-enoyl-[acyl-carrier protein] + NADH + H+ (R04429, EC 1.3.1.9). Catalysed by enoyl-[acyl-carrier protein] reductase II: DK43_08135, DK43_08740.
5) Butyryl-[acp] + Malonyl-[acyl-carrier protein] => 3-Oxohexanoyl-[acp]. Butyryl-[acp] + Malonyl-[acyl-carrier protein] <=> 3-Oxohexanoyl-[acp] + CO2 + Acyl-carrier protein (R04952, EC 2.3.1.179). Catalysed by 3-oxoacyl-[acyl-carrier-protein] synthase II: DK43_08725.
6) 3-Oxohexanoyl-[acp] => (3R)-3-Hydroxyhexanoyl-[acyl-carrier protein]. (3R)-3-Hydroxyhexanoyl-[acyl-carrier protein] + NADP+ <=> 3-Oxohexanoyl-[acp] + NADPH + H+ (R04953, EC 1.1.1.100). Catalysed by 3-oxoacyl-[acyl-carrier protein] reductase: fabG, DK43_08730.
7) (3R)-3-Hydroxyhexanoyl-[acyl-carrier protein] => trans-Hex-2-enoyl-[acp]. (3R)-3-Hydroxyhexanoyl-[acyl-carrier protein] <=> trans-Hex-2-enoyl-[acp] + H2O (R04954, EC 4.2.1.59). Catalysed by 3-hydroxyacyl-[acyl-carrier-protein] dehydratase: DK43_08715.
8) trans-Hex-2-enoyl-[acp] => Hexanoyl-[acp]. Hexanoyl-[acp] + NAD+ <=> trans-Hex-2-enoyl-[acp] + NADH + H+ (R04955, EC 1.3.1.9). Catalysed by enoyl-[acyl-carrier protein] reductase II: DK43_08135, DK43_08740.
9) Hexanoyl-[acp] + Malonyl-[acyl-carrier protein] => 3-Oxooctanoyl-[acp]. Hexanoyl-[acp] + Malonyl-[acyl-carrier protein] <=> 3-Oxooctanoyl-[acp] + CO2 + Acyl-carrier protein (R04957, EC 2.3.1.179). Catalysed by 3-oxoacyl-[acyl-carrier-protein] synthase II: DK43_08725.
10) 3-Oxooctanoyl-[acp] => (3R)-3-Hydroxyoctanoyl-[acyl-carrier protein]. (3R)-3-Hydroxyoctanoyl-[acyl-carrier protein] + NADP+ <=> 3-Oxooctanoyl-[acp] + NADPH + H+ (R04536, EC 1.1.1.100). Catalysed by 3-oxoacyl-[acyl-carrier protein] reductase: fabG, DK43_08730.
11) (3R)-3-Hydroxyoctanoyl-[acyl-carrier protein] => trans-Oct-2-enoyl-[acp]. (3R)-3-Hydroxyoctanoyl-[acyl-carrier protein] <=> trans-Oct-2-enoyl-[acp] + H2O (R04537, EC 4.2.1.59). Catalysed by 3-hydroxyacyl-[acyl-carrier-protein] dehydratase: DK43_08715.
12) trans-Oct-2-enoyl-[acp] => Octanoyl-[acp]. Octanoyl-[acp] + NAD+ <=> trans-Oct-2-enoyl-[acp] + NADH + H+ (R04958, EC 1.3.1.9). Catalysed by enoyl-[acyl-carrier protein] reductase II: DK43_08135, DK43_08740.
13) Octanoyl-[acp] + Malonyl-[acyl-carrier protein] => 3-Oxodecanoyl-[acp]. Octanoyl-[acp] + Malonyl-[acyl-carrier protein] <=> 3-Oxodecanoyl-[acp] + CO2 + Acyl-carrier protein (R04960, EC 2.3.1.179). Catalysed by 3-oxoacyl-[acyl-carrier-protein] synthase II: DK43_08725.
14) 3-Oxodecanoyl-[acp] => (3R)-3-Hydroxydecanoyl-[acyl-carrier protein]. (3R)-3-Hydroxydecanoyl-[acyl-carrier protein] + NADP+ <=> 3-Oxodecanoyl-[acp] + NADPH (R04534, EC 1.1.1.100). Catalysed by 3-oxoacyl-[acyl-carrier protein] reductase: fabG, DK43_08730.
15) (3R)-3-Hydroxydecanoyl-[acyl-carrier protein] => trans-Dec-2-enoyl-[acp]. (3R)-3-Hydroxydecanoyl-[acyl-carrier protein] <=> trans-Dec-2-enoyl-[acp] + H2O (R04535, EC 4.2.1.59). Catalysed by 3-hydroxyacyl-[acyl-carrier-protein] dehydratase: DK43_08715.
16) trans-Dec-2-enoyl-[acp] => Decanoyl-[acp]. Decanoyl-[acp] + NAD+ <=> trans-Dec-2-enoyl-[acp] + NADH + H+ (R04961, EC 1.3.1.9). Catalysed by enoyl-[acyl-carrier protein] reductase II: DK43_08135, DK43_08740.
17) Decanoyl-[acp] + Malonyl-[acyl-carrier protein] => 3-Oxododecanoyl-[acp]. Decanoyl-[acp] + Malonyl-[acyl-carrier protein] <=> 3-Oxododecanoyl-[acp] + CO2 + Acyl-carrier protein (R04963, EC 2.3.1.179). Catalysed by 3-oxoacyl-[acyl-carrier-protein] synthase II: DK43_08725.
18) 3-Oxododecanoyl-[acp] => (3R)-3-Hydroxydodecanoyl-[acyl-carrier protein]. (3R)-3-Hydroxydodecanoyl-[acyl-carrier protein] + NADP+ <=> 3-Oxododecanoyl-[acp] + NADPH + H+ (R04964, EC 1.1.1.100). Catalysed by 3-oxoacyl-[acyl-carrier protein] reductase: fabG, DK43_08730.
19) (3R)-3-Hydroxydodecanoyl-[acyl-carrier protein] => trans-Dodec-2-enoyl-[acp]. (3R)-3-Hydroxydodecanoyl-[acyl-carrier protein] <=> trans-Dodec-2-enoyl-[acp] + H2O (R04965, EC 4.2.1.59). Catalysed by 3-hydroxyacyl-[acyl-carrier-protein] dehydratase: DK43_08715.
20) trans-Dodec-2-enoyl-[acp] => Dodecanoyl-[acyl-carrier protein]. Dodecanoyl-[acyl-carrier protein] + NAD+ <=> trans-Dodec-2-enoyl-[acp] + NADH + H+ (R04724, EC 1.3.1.9). Catalysed by enoyl-[acyl-carrier protein] reductase II: DK43_08135, DK43_08740.
21) Dodecanoyl-[acyl-carrier protein] + Malonyl-[acyl-carrier protein] => 3-Oxotetradecanoyl-[acp]. Dodecanoyl-[acyl-carrier protein] + Malonyl-[acyl-carrier protein] <=> 3-Oxotetradecanoyl-[acp] + CO2 + Acyl-carrier protein (R04726, EC 2.3.1.179). Catalysed by 3-oxoacyl-[acyl-carrier-protein] synthase II: DK43_08725.
22) 3-Oxotetradecanoyl-[acp] => (3R)-3-Hydroxytetradecanoyl-[acyl-carrier protein]. (3R)-3-Hydroxytetradecanoyl-[acyl-carrier protein] + NADP+ <=> 3-Oxotetradecanoyl-[acp] + NADPH + H+ (R04566, EC 1.1.1.100). Catalysed by 3-oxoacyl-[acyl-carrier protein] reductase: fabG, DK43_08730.
23) (3R)-3-Hydroxytetradecanoyl-[acyl-carrier protein] => trans-Tetradec-2-enoyl-[acp]. (3R)-3-Hydroxytetradecanoyl-[acyl-carrier protein] <=> trans-Tetradec-2-enoyl-[acp] + H2O (R04568, EC 4.2.1.59). Catalysed by 3-hydroxyacyl-[acyl-carrier-protein] dehydratase: DK43_08715.
24) trans-Tetradec-2-enoyl-[acp] => Tetradecanoyl-[acp]. Tetradecanoyl-[acp] + NAD+ <=> trans-Tetradec-2-enoyl-[acp] + NADH + H+ (R04966, EC 1.3.1.9). Catalysed by enoyl-[acyl-carrier protein] reductase II: DK43_08135, DK43_08740.
25) Tetradecanoyl-[acp] + Malonyl-[acyl-carrier protein] => 3-Oxohexadecanoyl-[acp]. Tetradecanoyl-[acp] + Malonyl-[acyl-carrier protein] <=> 3-Oxohexadecanoyl-[acp] + CO2 + Acyl-carrier protein (R04968, EC 2.3.1.179). Catalysed by 3-oxoacyl-[acyl-carrier-protein] synthase II: DK43_08725.
26) 3-Oxohexadecanoyl-[acp] => (3R)-3-Hydroxypalmitoyl-[acyl-carrier protein]. (3R)-3-Hydroxypalmitoyl-[acyl-carrier protein] + NADP+ <=> 3-Oxohexadecanoyl-[acp] + NADPH + H+ (R04543, EC 1.1.1.100). Catalysed by 3-oxoacyl-[acyl-carrier protein] reductase: fabG, DK43_08730.
27) (3R)-3-Hydroxypalmitoyl-[acyl-carrier protein] => trans-Hexadec-2-enoyl-[acp]. (3R)-3-Hydroxypalmitoyl-[acyl-carrier protein] <=> trans-Hexadec-2-enoyl-[acp] + H2O (R04544, EC 4.2.1.59). Catalysed by 3-hydroxyacyl-[acyl-carrier-protein] dehydratase: DK43_08715.
28) trans-Hexadec-2-enoyl-[acp] => Hexadecanoyl-[acp]. Hexadecanoyl-[acp] + NAD+ <=> trans-Hexadec-2-enoyl-[acp] + NADH + H+ (R04969, EC 1.3.1.9). Catalysed by enoyl-[acyl-carrier protein] reductase II: DK43_08135, DK43_08740.

## Fatty acid biosynthesis, initiation (module M00082, complete in this genome)
1) Acetyl-CoA => Malonyl-CoA. ATP + Acetyl-CoA + HCO3- <=> ADP + Orthophosphate + Malonyl-CoA (R00742, EC 6.4.1.2). Catalysed by acetyl-CoA carboxylase, biotin carboxylase subunit: DK43_08710; acetyl-CoA carboxylase carboxyl transferase subunit alpha: DK43_08700; acetyl-CoA carboxylase carboxyl transferase subunit beta: DK43_08705; acetyl-CoA carboxylase biotin carboxyl carrier protein: DK43_08720.
2) Malonyl-CoA => Malonyl-[acyl-carrier protein]. Malonyl-CoA + Acyl-carrier protein <=> CoA + Malonyl-[acyl-carrier protein] (R01626, EC 2.3.1.39). Catalysed by [acyl-carrier-protein] S-malonyltransferase: DK43_08735.
3) From the substrate of step 1: Acetyl-CoA => Acetyl-[acyl-carrier protein]. Reaction R01624. No gene is listed for this step.
4) Acetyl-[acyl-carrier protein] + Malonyl-[acyl-carrier protein] => Acetoacetyl-[acp]. Reaction R04355 (DK43_08725), as in step 1 of module M00083.
* Alternative to steps 3-4: Acetyl-CoA + Malonyl-[acyl-carrier protein] => Acetoacetyl-[acp]. Acetyl-CoA + Malonyl-[acyl-carrier protein] <=> Acetoacetyl-[acp] + CoA + CO2 (R10707, EC 2.3.1.180). Catalysed by 3-oxoacyl-[acyl-carrier-protein] synthase III: DK43_08750.

## Further reactions
* 3-Oxohexanoyl-CoA <=> Butanoyl-CoA + Acetyl-CoA. Acetyl-CoA + Butanoyl-CoA <=> CoA + 3-Oxohexanoyl-CoA (R01177, EC 2.3.1.9). Catalysed by acetyl-CoA C-acetyltransferase: DK43_05430.
* Acetoacetyl-CoA <=> Acetyl-CoA. 2 Acetyl-CoA <=> CoA + Acetoacetyl-CoA (R00238, EC 2.3.1.9). Catalysed by acetyl-CoA C-acetyltransferase: DK43_05430.
* Hexadecanoyl-[acp] => 3-Oxostearoyl-[acp]. Hexadecanoyl-[acp] + Malonyl-[acyl-carrier protein] <=> 3-Oxostearoyl-[acp] + Acyl-carrier protein + CO2 (R07762, EC 2.3.1.179). Catalysed by 3-oxoacyl-[acyl-carrier-protein] synthase II: DK43_08725.
* 3-Oxostearoyl-[acp] => (3R)-3-Hydroxyoctadecanoyl-[acyl-carrier protein]. 3-Oxostearoyl-[acp] + NADPH + H+ <=> (3R)-3-Hydroxyoctadecanoyl-[acyl-carrier protein] + NADP+ (R07763, EC 1.1.1.100). Catalysed by 3-oxoacyl-[acyl-carrier protein] reductase: fabG, DK43_08730.
* (3R)-3-Hydroxyoctadecanoyl-[acyl-carrier protein] => (2E)-Octadecenoyl-[acp]. (3R)-3-Hydroxyoctadecanoyl-[acyl-carrier protein] <=> (2E)-Octadecenoyl-[acp] + H2O (R07764, EC 2.3.1.-, 4.2.1.-). Catalysed by 3-hydroxyacyl-[acyl-carrier-protein] dehydratase: DK43_08715.
* (2E)-Octadecenoyl-[acp] => Octadecanoyl-[acyl-carrier protein]. (2E)-Octadecenoyl-[acp] + NADH + H+ <=> Octadecanoyl-[acyl-carrier protein] + NAD+ (R07765, EC 1.3.1.9). Catalysed by enoyl-[acyl-carrier protein] reductase II: DK43_08135, DK43_08740.

## Modules complete in this genome
* Fatty acid biosynthesis, initiation (M00082)
* Fatty acid biosynthesis, elongation (M00083)

## Related pathways
* Citrate cycle (TCA cycle)
